Cationic antimicrobial peptide (CAMP) resistance - Achromobacter sp. PD1
KEGG pathway acpd01503
Organism: Achromobacter sp. PD1 (Prokaryotes > Bacteria > Betaproteobacteria > Achromobacter)
Derived from the reference map by orthology, which does not show that the pathway is active here.
Only part of this genome's gene assignments is listed here.
Class: Human Diseases > Drug resistance: antimicrobial

Cationic antimicrobial peptides (CAMPs) play an important role in host defense against microbial infection and are key components of the innate immune response. These are found among all classes of life ranging from prokaryotes to humans. In addition to the natural peptides, thousands of synthetic variants have been produced. CAMPs weaken the integrity of the bacterial inner and outer membranes and subsequently kill bacterial cells. On the other hand, bacteria have developed a number of mechanisms against CAMPs. These resistance mechanisms include decreased affinity to CAMPs by substitution of anionic cell surface constituents with cationic molecules; biosynthesis and crosslinking of cell envelope components; external trapping mechanisms that bind or neutralize the CAMPs by direct secretion of proteins, or the release of CAMPs binding molecules from the host cell surface; membrane efflux pumps; and production of peptidases.

Interactions and regulation (reference wiring, genes placed by orthology)
lpxA activates KDO2-lipid A.

Genes
lpxA (ACM1PE_10195): UDP-N-acetylglucosamine acyltransferase [K00677; EC 2.3.1.129]
ACM1PE_09665: efflux RND transporter permease subunit [K18138]
